Ubiquinone and other terpenoid-quinone biosynthesis in Inquilinus limosus DSM 16000
Subsystem of 1122125.13 (emmamglass/ProbioticsAndWomensHealth), a genome-scale metabolic model of Inquilinus limosus DSM 16000. It holds 24 reactions and 70 genes.
The model file names no subsystems; reactions are grouped by the subsystem or pathway that their identifiers have in BiGG, VMH, KEGG or MetaCyc, so a group may be only a fragment of its pathway.
The model names genes by KEGG entries, such as nbg:DV706_01990. These are probably homologs, not this organism's own genes.

1. S-Adenosyl-L-Methione:Demethylmenaquinone Methyltransferase, EC 2.1.1.163
   2dmmq7 + S-Adenosyl-L-methionine <-> S-Adenosyl-homocysteine + H+ + mql7  (cytosol)
   Genes: nbg:DV706_01990 or tni:TVNIR_0087 or led:BBK82_33190 or atm:ANT_01640 or cfus:CYFUS_004545 or ahe:Arch_0291 or azz:DEW08_06090

2. R08774, EC 2.1.1.201
   2-Polyprenyl-6-methoxy-1,4-benzoquinone + S-Adenosyl-L-methionine <-> 2-Polyprenyl-3-methyl-6-methoxy-1,4-benzoquinone + S-Adenosyl-homocysteine + H+  (cytosol)
   Genes: nbg:DV706_01990 or tni:TVNIR_0087 or led:BBK82_33190 or atm:ANT_01640 or cfus:CYFUS_004545 or ahe:Arch_0291 or azz:DEW08_06090

3. S-adenosyl-L-methione:demethylmenaquinol methyltransferase, EC 2.1.1.163
   Demethylmenaquinol + S-Adenosyl-L-methionine <-> S-Adenosyl-homocysteine + H+ + Menaquinol  (cytosol)
   Genes: nbg:DV706_01990 or tni:TVNIR_0087 or led:BBK82_33190 or atm:ANT_01640 or cfus:CYFUS_004545 or ahe:Arch_0291 or azz:DEW08_06090

4. R05614, EC 2.1.1.64
   2-Octaprenyl-3-methyl-5-hydroxy-6-methoxy-1,4-benzoquinone + S-Adenosyl-L-methionine <-> Ubiquinone-8 + S-Adenosyl-homocysteine + 3 H+  (cytosol)
   Genes: azc:AZC_4300 or tro:trd_1295 or sbh:SBI_00216 or rbm:TEF_20145 or jte:ASJ30_08460 or hdh:G5B40_18865 or sphi:TS85_01210 or rgl:CS053_06130 or vbh:CMV30_13695 or tee:Tel_02895 or saci:Sinac_7399 or llu:AKJ09_09753 or rut:FIU92_17390 or ret:RHE_CH02423

5. S-Adenosyl-L-Methionine:3-(All-Trans-Octaprenyl)Benzene-1,2-Diol 2-O-Methyltransferase, EC 2.1.1.222
   2-Octaprenyl-6-hydroxyphenol + S-Adenosyl-L-methionine <-> 2-Octaprenyl-6-methoxyphenol + S-Adenosyl-homocysteine + H+  (cytosol)
   Genes: azc:AZC_4300 or tro:trd_1295 or sbh:SBI_00216 or rbm:TEF_20145 or jte:ASJ30_08460 or hdh:G5B40_18865 or sphi:TS85_01210 or rgl:CS053_06130 or vbh:CMV30_13695 or tee:Tel_02895 or saci:Sinac_7399 or llu:AKJ09_09753 or rut:FIU92_17390 or ret:RHE_CH02423

6. S-Adenosyl-L-Methionine:3-Polyprenylcatechol 1-O-Methyltransferase;, EC 2.1.1.-, 2.1.1.222
   3-Polyprenylcatechol + S-Adenosyl-L-methionine <-> S-Adenosyl-homocysteine + H+ + 2-Polyprenyl-6-methoxyphenol  (cytosol)
   Genes: azc:AZC_4300 or tro:trd_1295 or sbh:SBI_00216 or rbm:TEF_20145 or jte:ASJ30_08460 or hdh:G5B40_18865 or sphi:TS85_01210 or rgl:CS053_06130 or vbh:CMV30_13695 or tee:Tel_02895 or saci:Sinac_7399 or llu:AKJ09_09753 or rut:FIU92_17390 or ret:RHE_CH02423

7. R08781, EC 2.1.1.114, 2.1.1.64
   2-Polyprenyl-3-methyl-5-hydroxy-6-methoxy-1,4-benzoquinone + S-Adenosyl-L-methionine <-> S-Adenosyl-homocysteine + Q  (cytosol)
   Genes: azc:AZC_4300 or tro:trd_1295 or sbh:SBI_00216 or rbm:TEF_20145 or jte:ASJ30_08460 or hdh:G5B40_18865 or sphi:TS85_01210 or rgl:CS053_06130 or vbh:CMV30_13695 or tee:Tel_02895 or saci:Sinac_7399 or llu:AKJ09_09753 or rut:FIU92_17390 or ret:RHE_CH02423

8. R08773, EC 1.14.13.-
   2-Polyprenyl-6-methoxyphenol + O2 <-> 2-Polyprenyl-6-methoxy-1,4-benzoquinone + H2O  (cytosol)
   Genes: hdi:HDIA_2463 or rce:RC1_2782

9. Nadh:Menaquinone Oxidoreductase, EC 1.6.5.2
   NADH + H+ + mql7 <-> NAD + Menaquinol  (cytosol)
   Genes: mesp:C1M53_20900 or ppx:T1E_4847 or bpx:BUPH_06027 or bgp:BGL_2c24900 or mpw:MPR_3659 or dat:HRM2_16600 or pgv:SL003B_0796 or hmc:HYPMC_4273 or dgi:Desgi_2643 or pstg:E8M01_29455 or bsd:BLASA_0628 or ntd:EGO55_04005 or esj:SJ05684_b55300 or sna:Snas_0422 or chry:CEY12_10050 or pact:CA264_10595 or mesm:EJ066_28825 or sxi:SXIM_24740

10. R08775, EC 1.14.13.-
   NADPH + O2 + 2-Polyprenyl-3-methyl-6-methoxy-1,4-benzoquinone <-> 2-Polyprenyl-3-methyl-5-hydroxy-6-methoxy-1,4-benzoquinone + H2O + NADP  (cytosol)
   Genes: gbe:GbCGDNIH1_0714

11. rxn03397_c, EC 2.1.1.201
   2-Octaprenyl-6-methoxy-1,4-benzoquinone + S-Adenosyl-L-methionine -> 2-Octaprenyl-3-methyl-6-methoxy-1,4-benzoquinone + S-Adenosyl-homocysteine + H+  (cytosol)
   Genes: nbg:DV706_01990 or tni:TVNIR_0087 or led:BBK82_33190 or atm:ANT_01640 or cfus:CYFUS_004545 or ahe:Arch_0291 or azz:DEW08_06090

12. rxn04674, EC 2.1.1.163
   Demethylphylloquinone + S-Adenosyl-L-methionine -> Vitamin K1 + S-Adenosyl-homocysteine + H+  (cytosol)
   Genes: nbg:DV706_01990 or tni:TVNIR_0087 or led:BBK82_33190 or atm:ANT_01640 or cfus:CYFUS_004545 or ahe:Arch_0291 or azz:DEW08_06090

13. Tyrosine Transaminase, EC 2.6.1.1, 2.6.1.5, 2.6.1.57
   L-Tyrosine + 2-Oxoglutarate <-> p-hydroxyphenylpyruvate + L-Glutamate  (cytosol)
   Genes: brx:BH708_08530 or abs:AZOBR_p1130163 or krs:EQG70_05665 or pstg:E8M01_23750 or azz:DEW08_16340 or cku:UL82_00420 or acj:ACAM_1406 or avi:Avi_2955 or svc:STVA_30000 or svc:STVA_03610

14. 4-Hydroxyphenylpyruvate-Dioxygenase-Rxn.E, EC 1.13.11.27
   O2 + p-hydroxyphenylpyruvate -> Homogentisate + CO2  (cytosol)
   Genes: fer:FNB15_06825 or bof:FQV39_23895

15. R07501, EC 2.1.1.-, 2.1.1.295
   2-Methyl-6-phytylquinol + S-Adenosyl-L-methionine -> 2,3-Dimethyl-5-phytylquinol + S-Adenosyl-homocysteine + H+  (cytosol)
   Genes: mez:Mtc_1963 or nal:B005_3131 or micb:MicB006_2026 or ddn:DND132_3246 or mln:A9174_18090 or dko:I596_3178

16. R08588, EC 1.21.-.-
   Dehypoxanthine futalosine -> Cyclic de-hypoxanthine futalosine + 2 H+  (cytosol)
   Genes: tts:Ththe16_1102

17. 5-Enolpyruvoyl-6-Hydroxy-2-Succinylcyclohex-3-Ene-1-Carboxylate Pyruvate-Lyase [(1R,6R)-6-Hydroxy-2-Succinylcyclohexa-2,4-Diene-1-Carboxylate-Forming], EC 4.2.99.20
   2-Succinyl-5-enolpyruvyl-6-hydroxy-3-cyclohexene-1-carboxylate -> SHCHC + Pyruvate  (cytosol)
   Genes: cag:Cagg_1168 or gte:GTCCBUS3UF5_32330 or sti:Sthe_3023

18. (1R,6R)-6-hydroxy-2-succinylcyclohexa-2,4-diene-1-carboxylate hydrolyase (2-succinylbenzoate-forming), EC 4.2.1.113
   SHCHC -> Succinylbenzoate + H2O  (cytosol)
   Genes: serw:FY030_12975

19. 1,4-dihydroxy-2-naphthoyl-CoA hydrolase, EC 3.1.2.28
   1,4-Dihydroxy-2-naphthoyl-CoA + H2O -> 1-4-Dihydroxy-2-naphthoate + CoA + H+  (cytosol)
   Genes: app:CAP2UW1_4331

20. 4-Hydroxybenzoyl-CoA hydrolase, EC 3.1.2.23
   4-Hydroxybenzoyl-CoA + H2O -> CoA + H+ + 4-Hydroxybenzoate  (cytosol)
   Genes: axe:P40_15100

21. All-Trans-Octaprenyl-Diphosphate:4-Hydroxybenzoate 3-Octaprenyltransferase, EC 2.5.1.-, 2.5.1.39
   Farnesylfarnesylgeraniol + 4-Hydroxybenzoate -> 3-Octaprenyl-4-hydroxybenzoate + PPi + H+  (cytosol)
   Genes: abs:AZOBR_180005

22. Polyisopentenylpyrolinate:4-hydroxybenzoate nonaprenyltransferase, EC 2.5.1.-, 2.5.1.39
   Polyprenyl diphosphate + 4-Hydroxybenzoate <-> 4-Hydroxy-3-polyprenylbenzoate + PPi + H+  (cytosol)
   Genes: abs:AZOBR_180005

23. RXN-2562, EC 2.1.1.95
   delta-Tocopherol + S-Adenosyl-L-methionine -> beta-Tocopherol + S-Adenosyl-homocysteine + H+  (cytosol)
   Genes: pseu:Pse7367_2506 or theu:HPC62_08070

24. S-adenosyl-L-methionine:gamma-tocopherol 5-O-methyltransferase, EC 2.1.1.95
   gamma-Tocopherol + S-Adenosyl-L-methionine -> Vitamin E + S-Adenosyl-homocysteine + H+  (cytosol)
   Genes: pseu:Pse7367_2506 or theu:HPC62_08070

Genes: nbg:DV706_01990, tni:TVNIR_0087, led:BBK82_33190, atm:ANT_01640, cfus:CYFUS_004545, ahe:Arch_0291, azz:DEW08_06090, brx:BH708_08530, abs:AZOBR_p1130163, krs:EQG70_05665, pstg:E8M01_23750, azz:DEW08_16340, cku:UL82_00420, acj:ACAM_1406, avi:Avi_2955, svc:STVA_30000, svc:STVA_03610, hdi:HDIA_2463, rce:RC1_2782, azc:AZC_4300, tro:trd_1295, sbh:SBI_00216, rbm:TEF_20145, jte:ASJ30_08460, hdh:G5B40_18865, sphi:TS85_01210, rgl:CS053_06130, vbh:CMV30_13695, tee:Tel_02895, saci:Sinac_7399, llu:AKJ09_09753, rut:FIU92_17390, ret:RHE_CH02423, mez:Mtc_1963, nal:B005_3131, micb:MicB006_2026, ddn:DND132_3246, mln:A9174_18090, dko:I596_3178, mesp:C1M53_20900, ppx:T1E_4847, bpx:BUPH_06027, bgp:BGL_2c24900, mpw:MPR_3659, dat:HRM2_16600, pgv:SL003B_0796, hmc:HYPMC_4273, dgi:Desgi_2643, pstg:E8M01_29455, bsd:BLASA_0628, ntd:EGO55_04005, esj:SJ05684_b55300, sna:Snas_0422, chry:CEY12_10050, pact:CA264_10595, mesm:EJ066_28825, sxi:SXIM_24740, tts:Ththe16_1102, cag:Cagg_1168, gte:GTCCBUS3UF5_32330, sti:Sthe_3023, app:CAP2UW1_4331, fer:FNB15_06825, bof:FQV39_23895, axe:P40_15100, serw:FY030_12975, abs:AZOBR_180005, pseu:Pse7367_2506, theu:HPC62_08070, gbe:GbCGDNIH1_0714